Pathway: Metabolic pathways - Arthrobacter gengyunqii (part 4 of 6)
KEGG pathway ageg01100
Organism: Arthrobacter gengyunqii (Prokaryotes > Bacteria > Actinomycetota > Arthrobacter)
Projected from a reference pathway through KEGG orthologs, so not all of it need apply to this organism.

Further reactions
- Glutaryl-CoA <=> Crotonoyl-CoA. Glutaryl-CoA + Electron-transferring flavoprotein <=> Crotonoyl-CoA + Reduced electron-transferring flavoprotein + CO2 (R02488, EC 1.3.8.6). Catalysed by glutaryl-CoA dehydrogenase: MUG94_01555, MUG94_05480, MUG94_08325, MUG94_15650, MUG94_16205.
- L-2-Aminoadipate <=> 2-Oxoadipate. L-2-Aminoadipate + 2-Oxoglutarate <=> 2-Oxoadipate + L-Glutamate (R01939, EC 2.6.1.39). Catalysed by 2-aminoadipate transaminase: MUG94_16505.
- D-Glycerate <=> 2-Phospho-D-glycerate. D-Glycerate + ATP <=> 2-Phospho-D-glycerate + ADP (R08572, EC 2.7.1.165). Catalysed by glycerate 2-kinase: MUG94_00325.
- 2-Phosphoglycolate <=> Glycolate. 2-Phosphoglycolate + H2O <=> Glycolate + Orthophosphate (R01334, EC 3.1.3.18). Catalysed by phosphoglycolate phosphatase: MUG94_09135.
- Glycolate + Oxygen <=> Glyoxylate + Hydrogen peroxide (R00475, EC 1.1.3.15). Catalysed by glycolate dehydrogenase FAD-linked subunit: MUG94_02175, MUG94_16335.
- Glyoxylate + L-Glutamate <=> 2-Oxoglutarate + Glycine. Glycine + 2-Oxoglutarate <=> Glyoxylate + L-Glutamate (R00372, EC 2.6.1.-). Catalysed by 2-aminoadipate transaminase: MUG94_16505.
- Glyoxylate <=> Glycine. L-Alanine + Glyoxylate <=> Pyruvate + Glycine (R00369, EC 2.6.1.-). Catalysed by 2-aminoadipate transaminase: MUG94_16505.
- Malonyl-[acp] methyl ester <=> 3-Ketoglutaryl-[acp] methyl ester. Malonyl-[acp] methyl ester + Malonyl-[acyl-carrier protein] <=> 3-Ketoglutaryl-[acp] methyl ester + CO2 + Acyl-carrier protein (R10115, EC 2.3.1.179). Catalysed by 3-oxoacyl-[acyl-carrier-protein] synthase II: fabF.
- 3-Ketoglutaryl-[acp] methyl ester <=> 3-Hydroxyglutaryl-[acp] methyl ester. 3-Ketoglutaryl-[acp] methyl ester + NADPH + H+ <=> 3-Hydroxyglutaryl-[acp] methyl ester + NADP+ (R10116, EC 1.1.1.100). Catalysed by 3-oxoacyl-[acyl-carrier protein] reductase: MUG94_01290, MUG94_08840, MUG94_08940, MUG94_09480, fabG.
- Glutaryl-[acp] methyl ester <=> 3-Ketopimeloyl-[acp] methyl ester. Glutaryl-[acp] methyl ester + Malonyl-[acyl-carrier protein] <=> 3-Ketopimeloyl-[acp] methyl ester + CO2 + Acyl-carrier protein (R10119, EC 2.3.1.179). Catalysed by 3-oxoacyl-[acyl-carrier-protein] synthase II: fabF.
- 3-Ketopimeloyl-[acp] methyl ester <=> 3-Hydroxypimeloyl-[acp] methyl ester. 3-Ketopimeloyl-[acp] methyl ester + NADPH + H+ <=> 3-Hydroxypimeloyl-[acp] methyl ester + NADP+ (R10120, EC 1.1.1.100). Catalysed by 3-oxoacyl-[acyl-carrier protein] reductase: MUG94_01290, MUG94_08840, MUG94_08940, MUG94_09480, fabG.
- Thiamin monophosphate <=> Thiamin diphosphate. ATP + Thiamin monophosphate <=> ADP + Thiamin diphosphate (R00617, EC 2.7.4.16). Catalysed by thiamine-monophosphate kinase: MUG94_11470.
- 2-Methoxy-6-all-trans-polyprenyl-1,4-benzoquinol <=> 5-Methoxy-2-methyl-3-(all-trans-polyprenyl)benzene-1,4-diol. S-Adenosyl-L-methionine + 2-Methoxy-6-all-trans-polyprenyl-1,4-benzoquinol <=> S-Adenosyl-L-homocysteine + 5-Methoxy-2-methyl-3-(all-trans-polyprenyl)benzene-1,4-diol (R09737, EC 2.1.1.201). Catalysed by demethylmenaquinone methyltransferase / 2-methoxy-6-polyprenyl-1,4-benzoquinol methylase: MUG94_14375.
- UDP-glucose <=> UDP-glucuronate. UDP-glucose + H2O + 2 NAD+ <=> UDP-glucuronate + 2 NADH + 2 H+ (R00286, EC 1.1.1.22). Catalysed by UDPglucose 6-dehydrogenase: MUG94_11485.
- D-Xylulose <=> D-Xylulose 5-phosphate. ATP + D-Xylulose <=> ADP + D-Xylulose 5-phosphate (R01639, EC 2.7.1.17). Catalysed by xylulokinase: MUG94_03535.
- trans-Cinnamate <=> cis-3-(3-Carboxyethenyl)-3,5-cyclohexadiene-1,2-diol. trans-Cinnamate + Oxygen + NADH + H+ <=> cis-3-(3-Carboxyethenyl)-3,5-cyclohexadiene-1,2-diol + NAD+ (R06783, EC 1.14.12.19). Catalysed by 3-phenylpropionate/trans-cinnamate dioxygenase ferredoxin reductase component: MUG94_01720; 3-phenylpropionate/trans-cinnamate dioxygenase ferredoxin component: MUG94_15475.
- trans-3-Hydroxycinnamate <=> trans-2,3-Dihydroxycinnamate. trans-3-Hydroxycinnamate + Oxygen + NADH + H+ <=> trans-2,3-Dihydroxycinnamate + H2O + NAD+ (R06787, EC 1.14.13.127). Catalysed by 3-(3-hydroxy-phenyl)propionate hydroxylase: MUG94_16680.
- 4-Methylbenzyl alcohol <=> p-Tolualdehyde. 4-Methylbenzyl alcohol + NAD+ <=> p-Tolualdehyde + NADH + H+ (R05282, EC 1.1.1.90). Catalysed by aryl-alcohol dehydrogenase: MUG94_00865.
- 2-Methylbenzyl alcohol <=> 2-Methylbenzaldehyde. 2-Methylbenzyl alcohol + NAD+ <=> 2-Methylbenzaldehyde + NADH + H+ (R05348, EC 1.1.1.90). Catalysed by aryl-alcohol dehydrogenase: MUG94_00865.
- 3-Methylbenzyl alcohol <=> 3-Methylbenzaldehyde. 3-Methylbenzyl alcohol + NAD+ <=> 3-Methylbenzaldehyde + NADH + H+ (R05347, EC 1.1.1.90). Catalysed by aryl-alcohol dehydrogenase: MUG94_00865.
- L-Galactose <=> L-Galactono-1,4-lactone. L-Galactose + NAD+ <=> L-Galactono-1,4-lactone + NADH + H+ (R07675, EC 1.1.1.122). Catalysed by D-threo-aldose 1-dehydrogenase: MUG94_06125.
- Oxaloacetate <=> L-Aspartate. L-Aspartate + 2-Oxoglutarate <=> Oxaloacetate + L-Glutamate (R00355, EC 2.6.1.1). Catalysed by aspartate aminotransferase: MUG94_05715, MUG94_13905.
- Pyruvate <=> L-Alanine. L-Alanine + 2-Oxoglutarate <=> Pyruvate + L-Glutamate (R00258, EC 2.6.1.2). Catalysed by alanine-synthesizing transaminase: MUG94_13335.
- (6Z,9Z,12Z,15Z,18Z,21Z)-Tetracosahexaenoyl-CoA => (2E,6Z,9Z,12Z,15Z,18Z,21Z)-Tetracosaheptaenoyl-CoA. (6Z,9Z,12Z,15Z,18Z,21Z)-Tetracosahexaenoyl-CoA + Oxygen <=> (2E,6Z,9Z,12Z,15Z,18Z,21Z)-Tetracosaheptaenoyl-CoA + Hydrogen peroxide (R07934, EC 1.3.3.6). Catalysed by acyl-CoA oxidase: MUG94_08855.
- (6Z,9Z,12Z,15Z,18Z)-Tetracosapentaenoyl-CoA => (2E,6Z,9Z,12Z,15Z,18Z)-Tetracosahexaenoyl-CoA. (6Z,9Z,12Z,15Z,18Z)-Tetracosapentaenoyl-CoA + Oxygen <=> (2E,6Z,9Z,12Z,15Z,18Z)-Tetracosahexaenoyl-CoA + Hydrogen peroxide (R07950, EC 1.3.3.6). Catalysed by acyl-CoA oxidase: MUG94_08855.
- Anthraniloyl-CoA <=> 2-Methylquinolin-4-ol. Anthraniloyl-CoA + 2 Malonyl-CoA <=> 2-Methylquinolin-4-ol + 3 CO2 + 3 CoA (R12049, EC 2.3.1.-). Catalysed by acyl carrier protein: MUG94_11035.
- Indoleglycerol phosphate <=> Indole. Indoleglycerol phosphate <=> Indole + D-Glyceraldehyde 3-phosphate (R02340, EC 4.2.1.20). Catalysed by tryptophan synthase alpha chain: trpA; tryptophan synthase beta chain: trpB.
- Acetate <=> Acetyl-CoA. ATP + Acetate + CoA <=> AMP + Diphosphate + Acetyl-CoA (R00235, EC 6.2.1.1). Catalysed by acetyl-CoA synthetase: acs (MUG94_00900), MUG94_09420, acs (MUG94_15005).
- L-Gulonate <=> L-Gulono-1,4-lactone. L-Gulono-1,4-lactone + H2O <=> L-Gulonate (R02933, EC 3.1.1.17). Catalysed by gluconolactonase: MUG94_16005.
- 2-Amino-3-carboxymuconate semialdehyde <=> 2-Aminomuconate semialdehyde. 2-Amino-3-carboxymuconate semialdehyde <=> 2-Aminomuconate semialdehyde + CO2 (R04323, EC 4.1.1.45). Catalysed by aminocarboxymuconate-semialdehyde decarboxylase: MUG94_01375.
- 5,10-Methylenetetrahydrofolate <=> 5-Methyltetrahydrofolate. 5-Methyltetrahydrofolate + NAD+ <=> 5,10-Methylenetetrahydrofolate + NADH + H+ (R07168, EC 1.5.1.54). Catalysed by methylenetetrahydrofolate reductase (NADH): MUG94_03620, MUG94_03695.
- 2-Oxo-3-hydroxy-4-phosphobutanoate <=> O-Phospho-4-hydroxy-L-threonine. O-Phospho-4-hydroxy-L-threonine + 2-Oxoglutarate <=> 2-Oxo-3-hydroxy-4-phosphobutanoate + L-Glutamate (R05085, EC 2.6.1.52). Catalysed by phosphoserine aminotransferase: serC.
- Pyridoxine phosphate <=> Pyridoxal phosphate. Pyridoxine phosphate + Oxygen <=> Hydrogen peroxide + Pyridoxal phosphate (R00278, EC 1.4.3.5). Catalysed by pyridoxamine 5'-phosphate oxidase: MUG94_06105.
- 2-Dehydro-3-deoxy-6-phospho-D-gluconate <=> D-Glyceraldehyde 3-phosphate + Pyruvate (R05605, EC 4.1.2.14). Catalysed by 2-dehydro-3-deoxyphosphogluconate aldolase / (4S)-4-hydroxy-2-oxoglutarate aldolase: MUG94_02320.
- Thiamin monophosphate <=> Thiamine. Thiamin monophosphate + H2O <=> Thiamine + Orthophosphate (R02135, EC 3.1.3.100). Catalysed by ribosome biogenesis GTPase / thiamine phosphate phosphatase: rsgA (MUG94_12395).
- 2-trans,6-trans-Farnesal <=> Farnesoic acid. 2-trans,6-trans-Farnesal + NAD+ + H2O <=> Farnesoic acid + NADH + H+ (R08146, EC 1.2.1.3). Catalysed by aldehyde dehydrogenase (NAD+): MUG94_00340, MUG94_09430, MUG94_11680.
- Coenzyme F420-0 <=> Coenzyme F420-1. Coenzyme F420-0 + GTP + L-Glutamate <=> Coenzyme F420-1 + GDP + Orthophosphate (R09399, EC 6.3.2.31). Catalysed by dehydro coenzyme F420 reductase / coenzyme F420-0:L-glutamate ligase / coenzyme F420-1:gamma-L-glutamate ligase: cofE (MUG94_02860).
- Coenzyme F420-1 <=> Coenzyme F420. Coenzyme F420-1 + GTP + L-Glutamate <=> Coenzyme F420 + GDP + Orthophosphate (R09400, EC 6.3.2.34). Catalysed by dehydro coenzyme F420 reductase / coenzyme F420-0:L-glutamate ligase / coenzyme F420-1:gamma-L-glutamate ligase: cofE.
- L-Threonine <=> 2-Oxobutanoate. L-Threonine <=> 2-Oxobutanoate + Ammonia (R00996, EC 4.3.1.19). Catalysed by threonine dehydratase: ilvA (MUG94_04570).
- L-Serine <=> O-Acetyl-L-serine. L-Serine + Acetyl-CoA <=> O-Acetyl-L-serine + CoA (R00586, EC 2.3.1.30). Catalysed by serine O-acetyltransferase: cysE (MUG94_10960).
- Ammonia <=> L-Glutamine. ATP + L-Glutamate + Ammonia <=> ADP + Orthophosphate + L-Glutamine (R00253, EC 6.3.1.2). Catalysed by glutamine synthetase: MUG94_04160, glnA (MUG94_06575), glnA (MUG94_06605).
- Very-long-chain acyl-CoA <=> Very-long-chain alpha-carboxyacyl-CoA. ATP + Very-long-chain acyl-CoA + HCO3- <=> ADP + Orthophosphate + Very-long-chain alpha-carboxyacyl-CoA (R13256, EC 6.4.1.-). Catalysed by acetyl-CoA/propionyl-CoA/long-chain acyl-CoA carboxylase, biotin carboxylase, biotin carboxyl carrier protein: MUG94_03050, MUG94_05095; propionyl-CoA/long-chain acyl-CoA carboxylase carboxyl transferase subunit: MUG94_05125.
- 3-Sulfopyruvate <=> Sulfoacetaldehyde. 3-Sulfopyruvate <=> Sulfoacetaldehyde + CO2 (R05774, EC 4.1.1.79). Catalysed by sulfopyruvate decarboxylase subunit alpha: MUG94_11690.
- L-Arginine <=> L-Ornithine + Urea. L-Arginine + H2O <=> L-Ornithine + Urea (R00551, EC 3.5.3.1). Catalysed by arginase: MUG94_09390.
- Iminoaspartate <=> Quinolinate. Quinolinate + 2 H2O + Orthophosphate <=> Iminoaspartate + Glycerone phosphate (R04292, EC 2.5.1.72). Catalysed by quinolinate synthase: nadA (MUG94_11855).
- Propanoyl-CoA <=> Propenoyl-CoA. Propanoyl-CoA + Oxygen <=> Propenoyl-CoA + Hydrogen peroxide (R12356, EC 1.3.3.6). Catalysed by acyl-CoA oxidase: MUG94_08855.
- 3-Oxopropanoate <=> Acetyl-CoA. 3-Oxopropanoate + CoA + NAD+ <=> Acetyl-CoA + CO2 + NADH + H+ (R00705, EC 1.2.1.18, 1.2.1.27). Catalysed by malonate-semialdehyde dehydrogenase (acetylating) / methylmalonate-semialdehyde dehydrogenase: MUG94_03885.
- 3-Oxopropanoate <=> Acetyl-CoA. 3-Oxopropanoate + CoA + NADP+ <=> Acetyl-CoA + CO2 + NADPH + H+ (R00706, EC 1.2.1.18). Catalysed by malonate-semialdehyde dehydrogenase (acetylating) / methylmalonate-semialdehyde dehydrogenase: MUG94_03885.
- O-Phospho-L-homoserine <=> L-Threonine. O-Phospho-L-homoserine + H2O <=> L-Threonine + Orthophosphate (R01466, EC 4.2.3.1). Catalysed by threonine synthase: thrC (MUG94_12170).
- 2-Hydroxy-5-carboxymethylmuconate semialdehyde <=> 5-Carboxymethyl-2-hydroxymuconate. 2-Hydroxy-5-carboxymethylmuconate semialdehyde + NAD+ + H2O <=> 5-Carboxymethyl-2-hydroxymuconate + NADH + H+ (R04418, EC 1.2.1.60). Catalysed by 5-carboxymethyl-2-hydroxymuconic-semialdehyde dehydrogenase: hpaE (MUG94_08160).
- L-Ribulose 5-phosphate <=> D-Xylulose 5-phosphate (R05850, EC 5.1.3.4). Catalysed by L-ribulose-5-phosphate 4-epimerase: MUG94_08480.
- L-Serine <=> Pyruvate. L-Serine <=> Pyruvate + Ammonia (R00220, EC 4.3.1.17, 4.3.1.19). Catalysed by L-serine dehydratase: MUG94_16355; threonine dehydratase: ilvA.
- 3-Aminopropanal <=> beta-Alanine. 3-Aminopropanal + NAD+ + H2O <=> beta-Alanine + NADH + H+ (R00904, EC 1.2.1.3). Catalysed by aldehyde dehydrogenase (NAD+): MUG94_00340, MUG94_09430, MUG94_11680.
- L-Aspartate <=> (2S)-2-Nitrobutanedioate. L-Aspartate + 3 NADPH + 3 H+ + 3 Oxygen <=> (2S)-2-Nitrobutanedioate + 3 NADP+ + 4 H2O (R12907, EC 1.14.13.248). Catalysed by L-aspartate N-monooxygenase (nitrosuccinate-forming): MUG94_01785.
- L-Glutamate + L-Cysteine <=> gamma-L-Glutamyl-L-cysteine. ATP + L-Glutamate + L-Cysteine <=> ADP + Orthophosphate + gamma-L-Glutamyl-L-cysteine (R00894, EC 6.3.2.2). Catalysed by glutamate---cysteine ligase / carboxylate-amine ligase: MUG94_12410, MUG94_13530.
- 1D-myo-Inositol 3-phosphate <=> myo-Inositol. 1D-myo-Inositol 3-phosphate + H2O <=> myo-Inositol + Orthophosphate (R01187, EC 3.1.3.25). Catalysed by myo-inositol-1(or 4)-monophosphatase: MUG94_05205.
- N4-Acetylaminobutanal <=> 4-Acetamidobutanoate. N4-Acetylaminobutanal + NAD+ + H2O <=> 4-Acetamidobutanoate + NADH + H+ (R05050, EC 1.2.1.3). Catalysed by aldehyde dehydrogenase (NAD+): MUG94_00340, MUG94_09430, MUG94_11680.
- 2-Oxo-2,3-dihydrofuran-5-acetate <=> 3-Oxoadipate. 2-Oxo-2,3-dihydrofuran-5-acetate + H2O <=> 3-Oxoadipate (R02991, EC 3.1.1.24). Catalysed by 3-oxoadipate enol-lactonase: MUG94_13820; 3-oxoadipate enol-lactonase / 4-carboxymuconolactone decarboxylase: pcaC (MUG94_13815).
- 1-Acyl-sn-glycerol 3-phosphate <=> Phosphatidate. Phosphatidate + CoA <=> 1-Acyl-sn-glycerol 3-phosphate + Acyl-CoA (R02241, EC 2.3.1.51). Catalysed by 1-acyl-sn-glycerol-3-phosphate acyltransferase: MUG94_06395, MUG94_09130.
- 2,5-Dioxopentanoate <=> 2-Oxoglutarate. 2,5-Dioxopentanoate + NADP+ + H2O <=> 2-Oxoglutarate + NADPH + H+ (R00264, EC 1.2.1.3). Catalysed by aldehyde dehydrogenase (NAD+): MUG94_00340, MUG94_09430, MUG94_11680.
- (S)-1-Pyrroline-5-carboxylate <=> L-Proline. L-Proline + NAD+ <=> (S)-1-Pyrroline-5-carboxylate + NADH + H+ (R01248, EC 1.5.1.2). Catalysed by pyrroline-5-carboxylate reductase: proC.
- Benzyl alcohol <=> Benzaldehyde. Benzyl alcohol + NAD+ <=> Benzaldehyde + NADH + H+ (R01763, EC 1.1.1.90). Catalysed by aryl-alcohol dehydrogenase: MUG94_00865.
- Phosphatidate <=> CDP-diacylglycerol. CTP + Phosphatidate <=> Diphosphate + CDP-diacylglycerol (R01799, EC 2.7.7.41). Catalysed by phosphatidate cytidylyltransferase: MUG94_01670, MUG94_05510.
- L-Arogenate <=> L-Phenylalanine. L-Arogenate <=> L-Phenylalanine + H2O + CO2 (R00691, EC 4.2.1.51). Catalysed by prephenate dehydratase: pheA.
- Betaine aldehyde <=> Betaine. Betaine aldehyde + NAD+ + H2O <=> Betaine + NADH + 2 H+ (R02565, EC 1.2.1.8). Catalysed by betaine-aldehyde dehydrogenase: MUG94_03870, MUG94_14335.
- Betaine aldehyde <=> Betaine. Betaine aldehyde + NADP+ + H2O <=> Betaine + NADPH + 2 H+ (R02566, EC 1.2.1.8). Catalysed by betaine-aldehyde dehydrogenase: MUG94_03870, MUG94_14335.
- D-Arginine <=> 5-Guanidino-2-oxopentanoate. D-Arginine + Acceptor + H2O <=> 5-Guanidino-2-oxopentanoate + Ammonia + Reduced acceptor (R11018, EC 1.4.99.6). Catalysed by D-arginine dehydrogenase: MUG94_05275.
- UDP-alpha-D-galactose <=> UDP-alpha-D-galactofuranose (R00505, EC 5.4.99.9). Catalysed by UDP-galactopyranose mutase: glf (MUG94_12580).
- Hexadecanoic acid <=> Palmitoyl-CoA. ATP + Hexadecanoic acid + CoA <=> AMP + Palmitoyl-CoA + Diphosphate (R01280, EC 6.2.1.3). Catalysed by long-chain-fatty-acid---CoA ligase: MUG94_02645, MUG94_04755, MUG94_06375, MUG94_15770, MUG94_16870.
- D-Ribose 5-phosphate <=> 5-Phospho-alpha-D-ribose 1-diphosphate. ATP + D-Ribose 5-phosphate <=> AMP + 5-Phospho-alpha-D-ribose 1-diphosphate (R01049, EC 2.7.6.1). Catalysed by ribose-phosphate pyrophosphokinase: MUG94_04845.
- D-Ribose 5-phosphate + D-Glyceraldehyde 3-phosphate + L-Glutamine <=> Pyridoxal phosphate. D-Ribose 5-phosphate + D-Glyceraldehyde 3-phosphate + L-Glutamine <=> Pyridoxal phosphate + L-Glutamate + 3 H2O + Orthophosphate (R10089, EC 4.3.3.6). Catalysed by pyridoxal 5'-phosphate synthase pdxS subunit: pdxS (MUG94_10150); pyridoxal 5'-phosphate synthase pdxT subunit: pdxT (MUG94_10115).
- 2-Oxoadipate <=> Glutaryl-CoA. 2-Oxoadipate + CoA + NAD+ <=> Glutaryl-CoA + CO2 + NADH + H+ (R01933, EC 1.2.1.-). Catalysed by dihydrolipoyl dehydrogenase: lpdA.
- 3-Dehydroshikimate <=> 3,4-Dihydroxybenzoate. 3-Dehydroshikimate <=> 3,4-Dihydroxybenzoate + H2O (R01627, EC 4.2.1.118). Catalysed by 3-dehydroshikimate dehydratase: MUG94_09325.
- Malonyl-[acyl-carrier protein] + Hexadecanoyl-[acp] <=> 3-Oxostearoyl-[acp]. Hexadecanoyl-[acp] + Malonyl-[acyl-carrier protein] <=> 3-Oxostearoyl-[acp] + Acyl-carrier protein + CO2 (R07762, EC 2.3.1.179). Catalysed by 3-oxoacyl-[acyl-carrier-protein] synthase II: fabF.
- 3-Oxostearoyl-[acp] <=> (3R)-3-Hydroxyoctadecanoyl-[acyl-carrier protein]. 3-Oxostearoyl-[acp] + NADPH + H+ <=> (3R)-3-Hydroxyoctadecanoyl-[acyl-carrier protein] + NADP+ (R07763, EC 1.1.1.100). Catalysed by 3-oxoacyl-[acyl-carrier protein] reductase: MUG94_01290, MUG94_08840, MUG94_08940, MUG94_09480, fabG.
- Octanoic acid <=> [Lipoyl-carrier protein E2]-N6-octanoyl-L-lysine. ATP + Octanoic acid + Lipoyl-carrier protein E2 <=> [Lipoyl-carrier protein E2]-N6-octanoyl-L-lysine + AMP + Diphosphate (R12429, EC 6.3.1.20). Catalysed by lipoate---protein ligase: MUG94_08900.
- Retinol <=> Retinal. Retinol + NAD+ <=> Retinal + NADH + H+ (R02124, EC 1.1.1.1). Catalysed by alcohol dehydrogenase, propanol-preferring: adhP (MUG94_14295), MUG94_15510.
- CoA <=> Acyl-carrier protein. CoA + Apo-[acyl-carrier protein] <=> Adenosine 3',5'-bisphosphate + Acyl-carrier protein (R01625, EC 2.7.8.7). Catalysed by holo-[acyl-carrier protein] synthase: MUG94_13590.
- Acetoacetyl-CoA <=> Acetoacetate. Succinyl-CoA + Acetoacetate <=> Succinate + Acetoacetyl-CoA (R00410, EC 2.8.3.5). Catalysed by 3-oxoacid CoA-transferase subunit A: MUG94_05595; 3-oxoacid CoA-transferase subunit B: MUG94_05600.
- Acetoacetyl-CoA <=> Acetoacetate. ATP + Acetoacetate + CoA <=> AMP + Diphosphate + Acetoacetyl-CoA (R01357, EC 6.2.1.16). Catalysed by acetoacetyl-CoA synthetase: MUG94_15565.
- Acetoacetyl-CoA <=> (S)-3-Hydroxybutanoyl-CoA. (S)-3-Hydroxybutanoyl-CoA + NADP+ <=> Acetoacetyl-CoA + NADPH + H+ (R01976, EC 1.1.1.157). Catalysed by 3-hydroxybutyryl-CoA dehydrogenase: MUG94_14685.
- 3-Oxopropanoate <=> beta-Alanine. beta-Alanine + 2-Oxoglutarate <=> 3-Oxopropanoate + L-Glutamate (R00908, EC 2.6.1.19, 2.6.1.55). Catalysed by 4-aminobutyrate aminotransferase / (S)-3-amino-2-methylpropionate transaminase / 5-aminovalerate transaminase: gabT; taurine---2-oxoglutarate transaminase: MUG94_03880.
- Propanoyl-CoA <=> Propanoyl phosphate. Propanoyl-CoA + Orthophosphate <=> Propanoyl phosphate + CoA (R00921, EC 2.3.1.8). Catalysed by phosphate acetyltransferase: pta.
- Propanoyl-CoA <=> 2-Methylacetoacetyl-CoA. Propanoyl-CoA + Acetyl-CoA <=> CoA + 2-Methylacetoacetyl-CoA (R00927, EC 2.3.1.16). Catalysed by acetyl-CoA acyltransferase: MUG94_07115, MUG94_06985.
- Propanoyl-CoA <=> Enzyme N6-(S-propyldihydrolipoyl)lysine. Propanoyl-CoA + Enzyme N6-(dihydrolipoyl)lysine <=> CoA + Enzyme N6-(S-propyldihydrolipoyl)lysine (R10998, EC 2.3.1.168). Catalysed by 2-oxoisovalerate dehydrogenase E2 component (dihydrolipoyl transacylase): MUG94_05565, MUG94_14535, MUG94_16515.
- 2-Chloro-3-oxoadipate <=> 2,5-Dichloro-4-oxohex-2-enedioate. 2,5-Dichloro-4-oxohex-2-enedioate + 2 NADH + 2 H+ <=> 2-Chloro-3-oxoadipate + Hydrochloric acid + 2 NAD+ (R06848, EC 1.3.1.32). Catalysed by maleylacetate reductase: MUG94_07240.
- 2,5-Dichloro-4-oxohex-2-enedioate <=> 2,5-Dichloro-carboxymethylenebut-2-en-4-olide. 2,5-Dichloro-carboxymethylenebut-2-en-4-olide + H2O <=> 2,5-Dichloro-4-oxohex-2-enedioate (R06835, EC 3.1.1.45). Catalysed by carboxymethylenebutenolidase: MUG94_02260.
- L-Glutamate <=> L-Glutamine. L-Glutamine + H2O <=> L-Glutamate + Ammonia (R00256, EC 3.5.1.2, 6.3.5.5). Catalysed by glutaminase: glsA (MUG94_03970), glsA (MUG94_09315); carbamoyl-phosphate synthase large subunit: carB; carbamoyl-phosphate synthase small subunit: carA; phosphoribosylformylglycinamidine synthase subunit PurQ / glutaminase: purQ.
- L-Glutamate <=> D-Glutamate (R00260, EC 5.1.1.3). Catalysed by glutamate racemase: murI (MUG94_11975).
- 2-Oxoglutarate <=> L-Glutamate. 2 L-Glutamate + NADP+ <=> L-Glutamine + 2-Oxoglutarate + NADPH + H+ (R00114, EC 1.4.1.13). Catalysed by glutamate synthase (NADPH) large chain: gltB; glutamate synthase (NADPH) small chain: MUG94_07545.
- L-Glutamate <=> (S)-1-Pyrroline-5-carboxylate. (S)-1-Pyrroline-5-carboxylate + NAD+ + 2 H2O <=> L-Glutamate + NADH + H+ (R00707, EC 1.2.1.88). Catalysed by RHH-type transcriptional regulator, proline utilization regulon repressor / proline dehydrogenase / delta 1-pyrroline-5-carboxylate dehydrogenase: MUG94_15755.
- 2-Oxoglutarate <=> L-Glutamate. L-Glutamate + NAD+ + H2O <=> 2-Oxoglutarate + Ammonia + NADH + H+ (R00243, EC 1.4.1.2). Catalysed by glutamate dehydrogenase: MUG94_12605.
- (4R)-4-Hydroxy-2-oxoglutarate <=> L-erythro-4-Hydroxyglutamate. L-erythro-4-Hydroxyglutamate + 2-Oxoglutarate <=> (4R)-4-Hydroxy-2-oxoglutarate + L-Glutamate (R05052, EC 2.6.1.1). Catalysed by aspartate aminotransferase: MUG94_05715, MUG94_13905.
- L-erythro-4-Hydroxyglutamate <=> L-1-Pyrroline-3-hydroxy-5-carboxylate. L-1-Pyrroline-3-hydroxy-5-carboxylate + NAD+ + 2 H2O <=> L-erythro-4-Hydroxyglutamate + NADH + H+ (R04444, EC 1.2.1.88). Catalysed by RHH-type transcriptional regulator, proline utilization regulon repressor / proline dehydrogenase / delta 1-pyrroline-5-carboxylate dehydrogenase: MUG94_15755.
- L-erythro-4-Hydroxyglutamate <=> L-1-Pyrroline-3-hydroxy-5-carboxylate. L-1-Pyrroline-3-hydroxy-5-carboxylate + NADP+ + 2 H2O <=> L-erythro-4-Hydroxyglutamate + NADPH + H+ (R04445, EC 1.2.1.88). Catalysed by RHH-type transcriptional regulator, proline utilization regulon repressor / proline dehydrogenase / delta 1-pyrroline-5-carboxylate dehydrogenase: MUG94_15755.
- L-erythro-4-Hydroxyglutamate <=> L-4-Hydroxyglutamate semialdehyde. L-erythro-4-Hydroxyglutamate + NADH + H+ <=> L-4-Hydroxyglutamate semialdehyde + NAD+ + H2O (R05051, EC 1.2.1.88). Catalysed by RHH-type transcriptional regulator, proline utilization regulon repressor / proline dehydrogenase / delta 1-pyrroline-5-carboxylate dehydrogenase: MUG94_15755.
- Glyoxylate <=> Glycolate. Glycolate + Acceptor <=> Glyoxylate + Reduced acceptor (R00476, EC 1.1.99.14). Catalysed by glycolate dehydrogenase FAD-linked subunit: MUG94_02175, MUG94_16335.
- Pyridoxine <=> Pyridoxine phosphate. ATP + Pyridoxine <=> ADP + Pyridoxine phosphate (R01909, EC 2.7.1.35). Catalysed by pyridoxine kinase: MUG94_01495.
- Glycine <=> L-Threonine. L-Threonine <=> Glycine + Acetaldehyde (R00751, EC 4.1.2.48). Catalysed by threonine aldolase: MUG94_07080.
- Acetate <=> Acetyl adenylate. ATP + Acetate <=> Diphosphate + Acetyl adenylate (R00316, EC 6.2.1.1). Catalysed by acetyl-CoA synthetase: acs, MUG94_09420.
- Acetyl adenylate <=> Acetyl-CoA. Acetyl adenylate + CoA <=> AMP + Acetyl-CoA (R00236, EC 6.2.1.1). Catalysed by acetyl-CoA synthetase: acs, MUG94_09420.
- Acetaldehyde <=> Acetate. Acetaldehyde + NAD+ + H2O <=> Acetate + NADH + H+ (R00710, EC 1.2.1.3). Catalysed by aldehyde dehydrogenase (NAD+): MUG94_00340, MUG94_09430, MUG94_11680.
- Acetyl phosphate <=> Acetate. Acetyl phosphate + H2O <=> Acetate + Orthophosphate (R00317, EC 3.6.1.7). Catalysed by acylphosphatase: MUG94_05285.
- Pyruvate <=> Acetyl-CoA. Pyruvate + CoA + NAD+ <=> Acetyl-CoA + CO2 + NADH + H+ (R00209, EC 1.2.1.104). Catalysed by pyruvate dehydrogenase E1 component: aceE (MUG94_10995); dihydrolipoyl dehydrogenase: lpdA; pyruvate dehydrogenase E2 component (dihydrolipoyllysine-residue acetyltransferase): sucB (MUG94_06705).
- Pyruvate <=> (R)-Lactate. (R)-Lactate + Acceptor <=> Pyruvate + Reduced acceptor (R00297, EC 1.1.99.6). Catalysed by D-lactate dehydrogenase: MUG94_03720.
- Pyruvate <=> (S)-Lactate. (S)-Lactate + NAD+ <=> Pyruvate + NADH + H+ (R00703, EC 1.1.1.27). Catalysed by L-lactate dehydrogenase: MUG94_03860.
- Pyruvate <=> L-Cysteine. L-Cysteine + H2O <=> Hydrogen sulfide + Pyruvate + Ammonia (R00782, EC 4.4.1.13, 4.4.1.28). Catalysed by cysteine-S-conjugate beta-lyase: MUG94_13515; L-cysteine desulfidase: MUG94_02285.
- L-Cystine <=> Thiocysteine. L-Cystine + H2O <=> Pyruvate + Ammonia + Thiocysteine (R02408, EC 4.4.1.13). Catalysed by cysteine-S-conjugate beta-lyase: MUG94_13515.
- L-Cysteate <=> 3-Sulfopyruvate. L-Cysteate + 2-Oxoglutarate <=> 3-Sulfopyruvate + L-Glutamate (R02433, EC 2.6.1.1). Catalysed by aspartate aminotransferase: MUG94_05715, MUG94_13905.
- D-Alanine <=> D-Alanyl-D-alanine. ATP + 2 D-Alanine <=> ADP + Orthophosphate + D-Alanyl-D-alanine (R01150, EC 6.3.2.4). Catalysed by D-alanine-D-alanine ligase: MUG94_11420.
- Pyruvate <=> Mercaptopyruvate. Mercaptopyruvate + Thioredoxin <=> Hydrogen sulfide + Pyruvate + Thioredoxin disulfide (R03105, EC 2.8.1.2). Catalysed by thiosulfate/3-mercaptopyruvate sulfurtransferase: MUG94_07220, MUG94_12305.
- Pyruvate <=> Acetate. Pyruvate + Ubiquinone + H2O <=> Acetate + Ubiquinol + CO2 (R03145, EC 1.2.5.1). Catalysed by pyruvate dehydrogenase (quinone): MUG94_12210, MUG94_15820.
- 3-Sulfinylpyruvate <=> 3-Sulfino-L-alanine. 3-Sulfino-L-alanine + 2-Oxoglutarate <=> 3-Sulfinylpyruvate + L-Glutamate (R02619, EC 2.6.1.1). Catalysed by aspartate aminotransferase: MUG94_05715, MUG94_13905.
- 3-Sulfino-L-alanine <=> Sulfur dioxide. 3-Sulfino-L-alanine <=> L-Alanine + Sulfur dioxide (R00863, EC 4.1.1.12). Catalysed by aspartate 4-decarboxylase: MUG94_08410.
- L-Cysteine + [Enzyme]-cysteine <=> [Enzyme]-S-sulfanylcysteine. [Enzyme]-cysteine + L-Cysteine <=> [Enzyme]-S-sulfanylcysteine + L-Alanine (R07460, EC 2.8.1.7). Catalysed by cysteine desulfurase: MUG94_11845, MUG94_12720.
- 3-Sulfino-L-alanine <=> Hypotaurine. 3-Sulfino-L-alanine <=> Hypotaurine + CO2 (R02466, EC 4.1.1.15). Catalysed by glutamate decarboxylase: MUG94_09305.
- Taurine <=> L-Cysteate. L-Cysteate <=> Taurine + CO2 (R01682, EC 4.1.1.15). Catalysed by glutamate decarboxylase: MUG94_09305.
- Taurine <=> Sulfoacetaldehyde. Taurine + 2-Oxoglutarate <=> Sulfoacetaldehyde + L-Glutamate (R01684, EC 2.6.1.55). Catalysed by taurine---2-oxoglutarate transaminase: MUG94_03880.
- Mercaptopyruvate <=> L-Cysteine. L-Cysteine + 2-Oxoglutarate <=> Mercaptopyruvate + Glutamate (R00896, EC 2.6.1.1). Catalysed by aspartate aminotransferase: MUG94_05715, MUG94_13905.
- Phosphoenolpyruvate <=> Pyruvate. Nucleoside triphosphate + Pyruvate <=> NDP + Phosphoenolpyruvate (R02320, EC 2.7.1.40). Catalysed by pyruvate kinase: pyk.
- Dehydro coenzyme F420-0 <=> Coenzyme F420-0. Coenzyme F420-0 + FMN <=> Dehydro coenzyme F420-0 + Reduced FMN (R12720, EC 1.3.8.17). Catalysed by dehydro coenzyme F420 reductase / coenzyme F420-0:L-glutamate ligase / coenzyme F420-1:gamma-L-glutamate ligase: cofE.
- 2-Oxoglutarate <=> Succinyl-CoA. 2-Oxoglutarate + CoA + NAD+ <=> Succinyl-CoA + CO2 + NADH + H+ (R08549, EC 1.2.1.105). Catalysed by dihydrolipoyl dehydrogenase: lpdA; multifunctional 2-oxoglutarate metabolism enzyme: MUG94_12345.
- D-Glutamate <=> D-Glutamine. D-Glutamine + H2O <=> D-Glutamate + Ammonia (R01579, EC 3.5.1.2). Catalysed by glutaminase: glsA; phosphoribosylformylglycinamidine synthase subunit PurQ / glutaminase: purQ.
- 5'-Methylthioadenosine <=> 5'-S-Methyl-5'-thioinosine. 5'-Methylthioadenosine + H2O <=> 5'-S-Methyl-5'-thioinosine + Ammonia (R09660, EC 3.5.4.31). Catalysed by 5-methylthioadenosine/S-adenosylhomocysteine deaminase: MUG94_11705.
- Succinate semialdehyde <=> 2,4-Dihydroxyhept-2-enedioate. Succinate semialdehyde + Pyruvate <=> 2,4-Dihydroxyhept-2-enedioate (R01647, EC 4.1.2.52). Catalysed by 4-hydroxy-2-oxoheptanedioate aldolase: MUG94_08175.
- 2-Hydroxy-6-oxoocta-2,4,7-trienoate <=> 3-Vinylcatechol. 3-Vinylcatechol + Oxygen <=> 2-Hydroxy-6-oxoocta-2,4,7-trienoate (R05404, EC 1.13.11.2). Catalysed by catechol 2,3-dioxygenase: MUG94_01355; catechol 2,3-dioxygenase: MUG94_11135.
- 2-Methylpropanoyl-CoA <=> 2-Methylprop-2-enoyl-CoA. 2-Methylpropanoyl-CoA + Acceptor <=> 2-Methylprop-2-enoyl-CoA + Reduced acceptor (R02661, EC 1.3.8.5, 1.3.8.7). Catalysed by acyl-CoA dehydrogenase: MUG94_15500; short-chain 2-methylacyl-CoA dehydrogenase: MUG94_05590.
- 2-Methylprop-2-enoyl-CoA <=> (S)-3-Hydroxyisobutyryl-CoA. 2-Methylprop-2-enoyl-CoA + H2O <=> (S)-3-Hydroxyisobutyryl-CoA (R04224, EC 4.2.1.17). Catalysed by enoyl-CoA hydratase: MUG94_09435.
- (S)-3-Hydroxyisobutyrate <=> (S)-Methylmalonate semialdehyde. (S)-3-Hydroxyisobutyrate + NAD+ <=> (S)-Methylmalonate semialdehyde + NADH + H+ (R05066, EC 1.1.1.31). Catalysed by 3-hydroxyisobutyrate dehydrogenase: mmsB (MUG94_02700), mmsB (MUG94_09440).
- (S)-Methylmalonate semialdehyde <=> Propanoyl-CoA. (S)-Methylmalonate semialdehyde + CoA + NAD+ <=> Propanoyl-CoA + CO2 + NADH + H+ (R00935, EC 1.2.1.27). Catalysed by malonate-semialdehyde dehydrogenase (acetylating) / methylmalonate-semialdehyde dehydrogenase: MUG94_03885.
- (S)-Methylmalonate semialdehyde <=> Methylmalonate. (S)-Methylmalonate semialdehyde + NAD+ + H2O <=> Methylmalonate + NADH + H+ (R03869, EC 1.2.1.3). Catalysed by aldehyde dehydrogenase (NAD+): MUG94_00340, MUG94_09430, MUG94_11680.
- (S)-Methylmalonate semialdehyde <=> L-3-Aminoisobutanoate. L-3-Aminoisobutanoate + 2-Oxoglutarate <=> (S)-Methylmalonate semialdehyde + L-Glutamate (R04188, EC 2.6.1.22). Catalysed by 4-aminobutyrate aminotransferase / (S)-3-amino-2-methylpropionate transaminase / 5-aminovalerate transaminase: gabT.
- 2-Methylpropanoyl-CoA <=> [Dihydrolipoyllysine-residue (2-methylpropanoyl)transferase] S-(2-methylpropanoyl)dihydrolipoyllysine. 2-Methylpropanoyl-CoA + Enzyme N6-(dihydrolipoyl)lysine <=> CoA + [Dihydrolipoyllysine-residue (2-methylpropanoyl)transferase] S-(2-methylpropanoyl)dihydrolipoyllysine (R02662, EC 2.3.1.168). Catalysed by 2-oxoisovalerate dehydrogenase E2 component (dihydrolipoyl transacylase): MUG94_05565, MUG94_14535, MUG94_16515.
- 2-Phenylacetamide <=> Phenylacetic acid. 2-Phenylacetamide + H2O <=> Phenylacetic acid + Ammonia (R02540, EC 3.5.1.4). Catalysed by amidase: MUG94_00355, MUG94_07600.
- Benzene-1,2,4-triol <=> 2-Maleylacetate. Benzene-1,2,4-triol + Oxygen <=> 2-Maleylacetate (R03891, EC 1.13.11.37). Catalysed by hydroxyquinol 1,2-dioxygenase: MUG94_07245.
- Benzene-1,2,4-triol <=> 3-Hydroxy-cis,cis-muconate. Benzene-1,2,4-triol + Oxygen <=> 3-Hydroxy-cis,cis-muconate (R04061, EC 1.13.11.37). Catalysed by hydroxyquinol 1,2-dioxygenase: MUG94_07245.
- Maleylpyruvate <=> 3-Fumarylpyruvate (R03868, EC 5.2.1.4). Catalysed by maleylpyruvate isomerase: MUG94_06110.
- 4-Hydroxyphenylacetate <=> 3,4-Dihydroxyphenylacetate. 4-Hydroxyphenylacetate + Oxygen + NADH + H+ <=> 3,4-Dihydroxyphenylacetate + NAD+ + H2O (R02698, EC 1.14.14.9). Catalysed by anthranilate 3-monooxygenase (FAD) / 4-hydroxyphenylacetate 3-monooxygenase: MUG94_16705.
- Mandelonitrile <=> Prunasin. Prunasin + H2O <=> Mandelonitrile + D-Glucose (R02558, EC 3.2.1.21). Catalysed by beta-glucosidase: MUG94_03090, MUG94_09345; beta-glucosidase: MUG94_09240.
- Prunasin <=> Amygdalin. Prunasin + D-Glucose <=> Amygdalin + H2O (R02985, EC 3.2.1.21). Catalysed by beta-glucosidase: MUG94_03090, MUG94_09345; beta-glucosidase: MUG94_09240.
- Quercetin <=> Isoquercitrin. Isoquercitrin + H2O <=> Quercetin + beta-D-Glucose (R13065, EC 3.2.1.21). Catalysed by beta-glucosidase: MUG94_03090, MUG94_09345; beta-glucosidase: MUG94_09240.
- Ferulate <=> Feruloyl-CoA. Ferulate + CoA + ATP <=> Feruloyl-CoA + Products of ATP breakdown (R05744, EC 6.2.1.34). Catalysed by trans-feruloyl-CoA synthase: MUG94_15705.
- Itaconate <=> Itaconyl-CoA. ATP + Itaconate + CoA <=> ADP + Orthophosphate + Itaconyl-CoA (R02404, EC 6.2.1.5). Catalysed by succinyl-CoA synthetase alpha subunit: sucD; succinyl-CoA synthetase beta subunit: sucC.
- 2-Deoxy-5-keto-D-gluconic acid 6-phosphate <=> 2-Deoxy-5-keto-D-gluconic acid. 2-Deoxy-5-keto-D-gluconic acid + ATP <=> 2-Deoxy-5-keto-D-gluconic acid 6-phosphate + ADP (R05661, EC 2.7.1.92). Catalysed by 5-dehydro-2-deoxygluconokinase: iolC (MUG94_07605).
- D-Fructose 6-phosphate <=> D-Fructose 1,6-bisphosphate. Diphosphate + D-Fructose 6-phosphate <=> Orthophosphate + D-Fructose 1,6-bisphosphate (R00764, EC 2.7.1.90). Catalysed by ATP-dependent phosphofructokinase / diphosphate-dependent phosphofructokinase: MUG94_13935.
- D-Ribulose 5-phosphate <=> D-Ribulose. ATP + D-Ribulose <=> ADP + D-Ribulose 5-phosphate (R01526, EC 2.7.1.16). Catalysed by L-ribulokinase: araB (MUG94_08485).
- GTP <=> Guanosine 3'-diphosphate 5'-triphosphate. ATP + GTP <=> AMP + Guanosine 3'-diphosphate 5'-triphosphate (R00429, EC 2.7.6.5). Catalysed by GTP diphosphokinase / guanosine-3',5'-bis(diphosphate) 3'-diphosphatase: MUG94_10075.
- Guanosine 3'-diphosphate 5'-triphosphate <=> Guanosine 3',5'-bis(diphosphate). Guanosine 3'-diphosphate 5'-triphosphate + H2O <=> Guanosine 3',5'-bis(diphosphate) + Orthophosphate (R03409, EC 3.6.1.11, 3.6.1.40). Catalysed by exopolyphosphatase / guanosine-5'-triphosphate,3'-diphosphate pyrophosphatase: MUG94_04475, MUG94_14885.
